One subsystem of AGORA2 Escherichia coli IHE3034, a genome-scale metabolic model of Escherichia coli IHE3034, version 2.01: 23 reactions and 22 genes.

1. Carbamoyl-Phosphate Synthase (Glutamine-Hydrolysing), EC 6.3.5.5
   2 ATP + L-glutamine + Water + Bicarbonate → 2 ADP + Carbamoyl phosphate + L-glutamate + 2 proton + hydrogenphosphate  (cytosol)
   Genes: 714962.3.31_4.peg or 714962.3.32_1.peg

2. aspartate carbamoyltransferase, EC 2.1.3.2
   L-aspartate + Carbamoyl phosphate → N-Carbamoyl-L-aspartate + proton + hydrogenphosphate  (cytosol)
   Genes: 714962.3.4792_5.peg

3. Dihydroorotase, EC 3.5.2.3
   (S)-dihydroorotate + Water ⇌ N-Carbamoyl-L-aspartate + proton  (cytosol)
   Genes: 714962.3.1193_6.peg

4. CTP Synthase (Glutamine), EC 6.3.4.2
   ATP + L-glutamine + Water + UTP → ADP + CTP + L-glutamate + 2 proton + hydrogenphosphate  (cytosol)
   Genes: 714962.3.3191_19.peg

5. dihydoorotic acid dehydrogenase (quinone8), EC 1.3.5.2
   (S)-dihydroorotate + Ubiquinone-8 → Orotate + Ubiquinol-8  (cytosol)
   Genes: 714962.3.1015_7.peg

6. Orotidine-5-phosphate pyrophosphate phosphoribosyltransferase, EC 2.4.2.10
   Orotate + 5-Phospho-alpha-D-ribose 1-diphosphate → Orotidine 5-phosphate + Diphosphate  (cytosol)
   Genes: 714962.3.4124_13.peg

7. Orotidine-5-Phosphate Decarboxylase, EC 4.1.1.23
   proton + Orotidine 5-phosphate → Carbon dioxide + UMP  (cytosol)
   Genes: 714962.3.1520_14.peg

8. dihydroorotic acid (menaquinone-8), EC 1.3.5.2
   (S)-dihydroorotate + Menaquinone 8 → Menaquinol 8 + Orotate  (cytosol)
   Genes: 714962.3.1015_7.peg

9. Uridine Kinase (ATP:Uridine), EC 2.7.1.213, 2.7.1.48
   ATP + Uridine → ADP + proton + UMP  (cytosol)
   Genes: ECOK1_RS12015 or WP_001295424.1 or (WP_000808350.1 or ECOK1_RS16530)

10. cytidine kinase (dCTP:Cytidine), EC 2.7.1.48
   Cytidine + dCTP → CMP + dCDP + proton  (cytosol)
   Genes: ECOK1_RS12015 or (ECOK1_RS16530 or WP_000808350.1)

11. cytidine kinase (dUTP:Cytidine), EC 2.7.1.48
   Cytidine + dUTP → CMP + dUDP + proton  (cytosol)
   Genes: ECOK1_RS12015 or (ECOK1_RS16530 or WP_000808350.1)

12. cytidine kinase (dATP:Cytidine), EC 2.7.1.48
   Cytidine + dATP → CMP + dADP + proton  (cytosol)
   Genes: ECOK1_RS12015 or (ECOK1_RS16530 or WP_000808350.1)

13. cytidine kinase (dGTP:Cytidine), EC 2.7.1.48
   Cytidine + dGTP → CMP + dGDP + proton  (cytosol)
   Genes: ECOK1_RS12015 or (ECOK1_RS16530 or WP_000808350.1)

14. cytidine kinase (dTTP:Cytidine), EC 2.7.1.48
   Cytidine + dTTP → CMP + dTDP + proton  (cytosol)
   Genes: ECOK1_RS12015 or (WP_000808350.1 or ECOK1_RS16530)

15. uridine kinase (GTP:Uridine), EC 2.7.1.48
   GTP + Uridine → GDP + proton + UMP  (cytosol)
   Genes: ECOK1_RS12015 or WP_001295424.1 or (ECOK1_RS16530 or WP_000808350.1)

16. uridine kinase (ITP:Uridine), EC 2.7.1.48
   ITP(3-) + Uridine → proton + IDP(3-) + UMP  (cytosol)
   Genes: ECOK1_RS12015 or WP_001295424.1 or (WP_000808350.1 or ECOK1_RS16530)

17. uridine kinase (UTP:Uridine), EC 2.7.1.48
   Uridine + UTP → proton + UDP + UMP  (cytosol)
   Genes: ECOK1_RS12015 or (WP_000808350.1 or ECOK1_RS16530)

18. uridine kinase (dCTP:Uridine), EC 2.7.1.48
   dCTP + Uridine → dCDP + proton + UMP  (cytosol)
   Genes: ECOK1_RS12015 or (WP_000808350.1 or ECOK1_RS16530)

19. uridine kinase (dUTP:Uridine), EC 2.7.1.48
   dUTP + Uridine → dUDP + proton + UMP  (cytosol)
   Genes: ECOK1_RS12015 or (ECOK1_RS16530 or WP_000808350.1)

20. uridine kinase (dATP:Uridine), EC 2.7.1.48
   dATP + Uridine → dADP + proton + UMP  (cytosol)
   Genes: ECOK1_RS12015 or (WP_000808350.1 or ECOK1_RS16530)

21. uridine kinase (dGTP:Uridine), EC 2.7.1.48
   dGTP + Uridine → dGDP + proton + UMP  (cytosol)
   Genes: ECOK1_RS12015 or (ECOK1_RS16530 or WP_000808350.1)

22. uridine kinase (dTTP:Uridine), EC 2.7.1.48
   dTTP + Uridine → dTDP + proton + UMP  (cytosol)
   Genes: ECOK1_RS12015 or (WP_000808350.1 or ECOK1_RS16530)

23. yUMP synthetase, EC 4.2.1.70
   alpha-D-Ribose 5-phosphate + uracil ⇌ Water + Pseudouridine 5-phosphate  (cytosol)
   Genes: (ECOK1_RS18595 and ECOK1_RS13290) or (ECOK1_RS12615 and (ECOK1_RS06160 or WP_000846343.1) and ECOK1_RS00320 and (ECOK1_RS15345 or WP_000079114.1) and ECOK1_RS06410 and ECOK1_RS07695)

Subsystem: Pyrimidine synthesis